Pseudomonas_putida_GB-1_SEED_model (yw595/SEED): Lysine degradation
Organism: Pseudomonas putida
11 reactions and 10 genes.

- L-Lysine + H+ → CO2 + Cadaverine in the cytosol. L-Lysine carboxy-lyase (EC 4.1.1.18), encoded by (peg.3686) or (peg.902).
- O2 + L-Lysine → H2O + CO2 + 5-Aminopentanamide in the cytosol. L-Lysine:oxygen 2-oxidoreductase (decarboxylating) (EC 1.13.12.2), encoded by peg.406.
- H2O + 5-Aminopentanamide → NH3 + 5-Aminopentanoate in the cytosol. 5-Aminopentanamide amidohydrolase (EC 3.5.1.30), encoded by peg.405.
- 2-Oxoglutarate + 5-Aminopentanoate ⇌ L-Glutamate + 5-Oxopentanoate in the cytosol. 5-Aminopentanoate:2-oxoglutarate aminotransferase (EC 2.6.1.48), encoded by peg.235.
- H2O + NAD + 5-Oxopentanoate ⇌ NADH + 2 H+ + Glutarate in the cytosol. glutarate-semialdehyde:NAD+ oxidoreductase (EC 1.2.1.20), encoded by peg.234.
- O2 + L-Pipecolate → H2O2 + delta1-Piperideine-6-L-carboxylate in the cytosol. L-Pipecolate:oxygen 1,6-oxidoreductase (EC 1.5.3.7), encoded by peg.5274.
- FAD + L-Pipecolate ⇌ delta1-Piperideine-6-L-carboxylate + FADH2 in the cytosol. L-Pipecolate:(acceptor) 1,6-oxidoreductase (EC 1.5.99.3), encoded by peg.5275.
- NAD + L-Pipecolate ⇌ NADH + H+ + delta1-Piperideine-2-carboxylate in the cytosol. L-Pipecolate:NAD+ 2-oxidoreductase (EC 1.5.1.1), encoded by peg.2310.
- NADP + L-Pipecolate ⇌ NADPH + H+ + delta1-Piperideine-2-carboxylate in the cytosol. L-Pipecolate:NADP+ 2-oxidoreductase (EC 1.5.1.1), encoded by peg.2310.
- H2O + NADP + 2-Aminoadipate 6-semialdehyde ⇌ NADPH + 2 H+ + L-2-Aminoadipate in the cytosol. L-2-Aminoadipate-6-semialdehyde:NADP+ 6-oxidoreductase (EC 1.2.1.31), encoded by peg.3290.
- H2O + NAD + 2-Aminoadipate 6-semialdehyde ⇌ NADH + 2 H+ + L-2-Aminoadipate in the cytosol. L-2-Aminoadipate-6-semialdehyde:NAD+ 6-oxidoreductase (EC 1.2.1.31), encoded by peg.3290.